One subsystem of AGORA2 Streptococcus mutans 66 2A, a genome-scale metabolic model of Streptococcus mutans 66 2A, version 2.01: 23 reactions and 31 genes.

1. homoserine O-succinyltransferase, EC 2.3.1.46
   L-homoserine + Succinyl-CoA => CoA + O-Succinyl-L-homoserine  (cytosol)
   Genes: 857111.3.281.peg
   MetaNetX MNXR3051

2. O-succinylhomoserine lyase reversible, EC 4.2.99.9
   L-cysteine + O-Succinyl-L-homoserine <=> L-cystathionine + H+ + Succinate  (cytosol)
   Genes: SMU94_RS05090 or WP_002304380.1
   MetaNetX MNXR15065

3. cystathionine b-lyase, EC 4.4.1.8
   L-cystathionine + H2O => L-homocysteine + Ammonium + Pyruvate  (cytosol)
   Genes: 857111.3.289_18.peg
   MetaNetX MNXR93712

4. Adenosylhomocysteinase, EC 3.3.1.1
   S-Adenosyl-L-homocysteine + H2O <=> Adenosine + L-homocysteine  (cytosol)
   Genes: I6L88_RS00675 [WP_002263473.1]
   MetaNetX MNXR578

5. Cystathionine Beta-Synthase, EC 4.2.1.22
   L-homocysteine + L-serine => L-cystathionine + H2O  (cytosol)
   Genes: 857111.3.163_5.peg
   Rhea 10115; KEGG R01290; MetaNetX MNXR97019

6. homocysteine S-methyltransferase, EC 2.1.1.10
   S-Adenosyl-L-methionine + L-homocysteine => S-Adenosyl-L-homocysteine + H+ + L-methionine  (cytosol)
   Genes: 857111.3.36.peg
   MetaNetX MNXR2929

7. Methyltransferase, EC 2.1.1.-
   5 Methyltetrahydropteroyltri L glutamate + S-Adenosyl-L-homocysteine + H+ <=> S-Adenosyl-L-methionine + Tetrahydropteroyltri L glutamate  (cytosol)
   Genes: WP_002262021.1 or SMU94_RS01105 or SMU94_RS07805
   MetaNetX MNXR29256

8. S-adenosyl-L-methionine:S-adenosyl-L-methionine 3-amino-3-carboxypropyltransferase
   3 S-Adenosyl-L-methionine <=> 3 5-Methylthioadenosine + 4 H+ + Nicotianamine  (cytosol)
   Genes: SMU94_RS08460

9. S-adenosylhomocysteine nucleosidase reversible, EC 3.2.2.9
   S-Adenosyl-L-homocysteine + H2O <=> Adenine + S-Ribosyl-L-homocysteine  (cytosol)
   Genes: SMU94_RS00955 and SMU94_RS00955
   MetaNetX MNXR579

10. S-ribosylhomocysteine cleavage enzyme, EC 4.4.1.21
   S-Ribosyl-L-homocysteine => 4,5-dihydroxy-2,3-pentanedione + L-homocysteine  (cytosol)
   Genes: SMU94_RS00850 or SMU94_RS08365
   MetaNetX MNXR4623

11. Homocysteine Methyltransferase, EC 2.1.1.10
   L-homocysteine + S-Methyl-L-methionine => H+ + 2 L-methionine  (cytosol)
   Genes: WP_002303868.1 or SMU94_RS09075
   MetaNetX MNXR2930

12. Methionine Adenosyltransferase, EC 2.5.1.6
   ATP + H2O + L-methionine => S-Adenosyl-L-methionine + phosphate + Diphosphate  (cytosol)
   Genes: SMU94_RS07425
   Rhea 21083; KEGG R00177; MetaNetX MNXR101407

13. L-methionine-S-oxide reductase, reversible, EC 1.8.4.13, 1.8.4.14
   L-Methionine Sulfoxide + Reduced thioredoxin <=> H2O + L-methionine + Oxidized thioredoxin  (cytosol)
   Genes: SMU94_RS03550
   MetaNetX MNXR83306

14. cysteine synthase (Thiosulfate), EC 2.5.1.47
   O-Acetyl-L-serine + Reduced thioredoxin + thiosulfate(2-) <=> Acetate + L-cysteine + H+ + Sulfite + Oxidized thioredoxin  (cytosol)
   Genes: SMU94_RS08460
   MetaNetX MNXR82091

15. Cysteine Desulfhydrase, EC 4.4.1.1
   L-cysteine + H2O => Hydrogen sulfide + Ammonium + Pyruvate  (cytosol)
   Genes: SMU94_RS07855 or WP_032531286.1
   MetaNetX MNXR82085

16. O-acetylhomoserine (thiol)-lyase, EC 2.5.1.49
   O-Acetyl-L-homoserine + Hydrogen sulfide => Acetate + H+ + L-homocysteine  (cytosol)
   Genes: 857111.3.569.peg or 857111.3.570.peg
   MetaNetX MNXR30666

17. 5 methyltetrahydropteroyltriglutamate homocysteine S methyltransferase, EC 2.1.1.14
   5 Methyltetrahydropteroyltri L glutamate + L-homocysteine => L-methionine + Tetrahydropteroyltri L glutamate  (cytosol)
   Genes: 857111.3.1677_18.peg or 857111.3.301_18.peg
   MetaNetX MNXR7613

18. cysteine synthase, EC 2.5.1.47
   O-Acetyl-L-serine + Hydrogen sulfide => Acetate + L-cysteine + H+  (cytosol)
   Genes: 857111.3.163_5.peg
   MetaNetX MNXR30965

19. O-Acetyl-L-homoserine succinate-lyase (adding cysteine), EC 2.5.1.48
   O-Acetyl-L-homoserine + L-cysteine => Acetate + L-cystathionine + H+  (cytosol)
   Genes: 857111.3.862.peg
   MetaNetX MNXR79604

20. 3-sulfolactate bisulfite-lyase
   3-Sulfolactate <=> H+ + Pyruvate + Sulfite  (cytosol)
   Genes: WP_002269192.1 or SMU94_RS03635

21. O-succinylhomoserine lyase (elimination), reversible, EC 4.2.99.9
   H2O + O-Succinyl-L-homoserine <=> 2-Oxobutanoate + H+ + Ammonium + Succinate  (cytosol)
   Genes: WP_002304380.1 or SMU94_RS05090
   MetaNetX MNXR84197

22. 3-Mercaptolactate:NAD+ Oxidoreductase, EC 1.1.1.27
   3-Mercaptolactate + NAD+ <=> H+ + 3-mercaptopyruvate + NADH  (cytosol)
   Genes: I6L88_RS03870 [WP_002262228.1] or SMU94_RS06230
   MetaNetX MNXR69411

23. Serine acetyltransferase (EC 2.3.1.30)
   Acetyl-CoA + L-serine => O-Acetyl-L-serine + CoA  (cytosol)
   Genes: 857111.3.1576_3.peg or 857111.3.781_1.peg
   MetaNetX MNXR4808

Genes: WP_002262021.1, SMU94_RS01105, SMU94_RS07805, I6L88_RS00675, SMU94_RS00955, 857111.3.569.peg, 857111.3.570.peg, SMU94_RS08460, SMU94_RS07855, WP_032531286.1, 857111.3.163_5.peg, 857111.3.289_18.peg, 857111.3.36.peg, WP_002303868.1, SMU94_RS09075, 857111.3.281.peg, I6L88_RS03870, SMU94_RS06230, SMU94_RS07425, 857111.3.862.peg, SMU94_RS03550, 857111.3.1677_18.peg, 857111.3.301_18.peg, SMU94_RS00850, SMU94_RS08365, 857111.3.1576_3.peg, 857111.3.781_1.peg, SMU94_RS05090, WP_002304380.1, WP_002269192.1, SMU94_RS03635

Subsystem: Methionine and cysteine metabolism